Fatty acid biosynthesis in an organism or community that the file does not name
Subsystem of iLB1025 (pwendering/respiration_modelling), a genome-scale metabolic model of an organism or community that the file does not name. It holds 91 reactions and 25 genes.
The model file names no subsystems; reactions are grouped by the subsystem or pathway that their identifiers have in BiGG, VMH, KEGG or MetaCyc, so a group may be only a fragment of its pathway.

- Decanoyl-[acyl-carrier protein] + H+ + Malonyl-[acyl-carrier protein] -> 3-oxo-dodecanoyl-[acyl carrier protein] + Acyl-carrier protein + CO2 in the chloroplast. 3-oxoacyl-[acyl-carrier-protein] synthase (n-C12:0) (EC 2.3.1.86), encoded by 304362 or 309349.
- H+ + Malonyl-[acyl-carrier protein] + Octanoyl-[acyl-carrier protein] (C8:0) -> 3-oxo-decanoyl-[acyl carrier protein] + Acyl-carrier protein + CO2 in the chloroplast. 3-oxoacyl-[acyl-carrier-protein] synthase (n-C10:0) (EC 2.3.1.86), encoded by 304362 or 309349.
- Butyryl-[acyl-carrier protein] + H+ + Malonyl-[acyl-carrier protein] -> 3-oxo-hexanoyl-[acyl carrier protein] + Acyl-carrier protein + CO2 in the chloroplast. 3-oxoacyl-[acyl-carrier-protein] synthase (n-C6:0) (EC 2.3.1.86), encoded by 304362 or 309349.
- Dodecanoyl-[acyl-carrier protein] + H+ + Malonyl-[acyl-carrier protein] -> 3-oxo-tetradecanoyl-[acyl carrier protein] + Acyl-carrier protein + CO2 in the chloroplast. 3-oxoacyl-[acyl-carrier-protein] synthase (n-C14:0) (EC 2.3.1.86), encoded by 304362 or 309349.
- H+ + Hexanoyl-[acyl-carrier protein] (C6:0) + Malonyl-[acyl-carrier protein] -> 3-oxo-octanoyl-[acyl carrier protein] + Acyl-carrier protein + CO2 in the chloroplast. 3-oxoacyl-[acyl-carrier-protein] synthase (n-C8:0) (EC 2.3.1.86), encoded by 304362 or 309349.
- H+ + Malonyl-[acyl-carrier protein] + Palmitoy-[acyl-carrier protein] (C16:0) -> 3-oxo-octadecanoyl-[acyl carrier protein] + Acyl-carrier protein + CO2 in the chloroplast. 3-oxoacyl-[acyl-carrier-protein] synthase (n-C18:0) (EC 2.3.1.41), encoded by 304362 or 309349.
- H+ + Malonyl-[acyl-carrier protein] + Myristoyl-[acyl-carrier protein] (C14:0) -> 3-oxo-hexadecanoyl-[acyl carrier protein] + Acyl-carrier protein + CO2 in the chloroplast. 3-oxoacyl-[acyl-carrier-protein] synthase (n-C16:0) (EC 2.3.1.86), encoded by 304362 or 309349.
- Acetyl-[acyl-carrier protein] + H+ + Malonyl-[acyl-carrier protein] -> Acyl-carrier protein + Acetoacetyl-[acyl-carrier protein] + CO2 in the chloroplast. 3-oxoacyl-[acyl-carrier-protein] synthase (n-C4 0), encoded by 304362 or 309349.
- Acetyl-CoA + ATP + Bicarbonate <-> ADP + H+ + Malonyl-CoA + Phosphate in the chloroplast. acetyl-CoA-carboxylase (EC 6.4.1.2), encoded by 310789.
- 3-oxo-cis-octadec-9-enoyl-[acyl-carrier-protein] + H+ + NADPH -> (R)-3-hydroxy-cis-octadec-9-enoyl-[acyl-carrier-protein] + NADP+ in the chloroplast. 3-oxoacyl-[acyl-carrier-protein] reductase (n-C18 1) (EC 1.1.1.100), encoded by 308273.
- (R)-3-hydroxy-cis-octadec-9-enoyl-[acyl-carrier-protein] -> H2O + trans-3-cis-11-Vacceoyl-[acyl-carrier-protein] in the chloroplast. 3-hydroxyacyl-[acyl-carrier-protein] dehydratase ((11Z)-n-C18:1) (EC 4.2.1.61), encoded by 302120 or 311309.
- H+ + NADH + trans-3-cis-11-Vacceoyl-[acyl-carrier-protein] -> NAD+ + (9Z)-octadecenoyl-[acyl-carrier-protein] in the chloroplast. enoyl-[acyl-carrier-protein] reductase (NADH) ((11Z)-n-C18:1), encoded by 301328.
- 2 Ferredoxin (reduced) [2Fe-2S] + 2 H+ + Oxygen + Palmitoy-[acyl-carrier protein] (C16:0) -> 2 Ferredoxin (oxidized) [2Fe-2S] + 2 H2O + (9Z)-hexadecenoyl-[acyl-carrier protein] in the chloroplast. Hexadecanoyl-(acyl-carrier protein) delta 9 desaturase, encoded by 308987.
- 2 Ferredoxin (reduced) [2Fe-2S] + 2 H+ + Oxygen + Octadecanoyl-[acyl-carrier protein] (C18:0) -> 2 Ferredoxin (oxidized) [2Fe-2S] + 2 H2O + (9Z)-octadecenoyl-[acyl-carrier-protein] in the chloroplast. Octadecanoyl-(acyl-carrier protein) delta 9 desaturase, encoded by 308987.
- ATP + CoA + (9Z,12Z)-hexadecadienoate -> AMP + (9Z,12Z)-hexadecadienyl-CoA + Diphosphate in the cytoplasm. long-chain acyl-CoA synthetase (16:2(9Z,12Z)), encoded by 310127 or 301842.
- ATP + CoA + (6Z,9Z,12Z)-hexadecatrienoate (C16:3) -> AMP + (6Z,9Z,12Z)-hexadecatrienoyl-CoA (C16:3) + Diphosphate in the cytoplasm. long-chain acyl-CoA synthetase (16:3(6Z,9Z,12Z)), encoded by 310127 or 301842.
- 2 Ferrocytochrome b5 + 2 H+ + Oxygen + Octadecanoyl-CoA -> 2 Ferricytochrome b5 + 2 H2O + (9Z)-octadecenoyl-CoA in the cytoplasm. Octadecanoyl-CoA 9-desaturase, encoded by 310525.
- ATP + Docosanoate (C22:0) + CoA -> AMP + Docosanoyl-CoA + Diphosphate in the cytoplasm. very long-chain acyl-CoA synthetase (22:0), encoded by 310127 or 301842.
- Docosanoyl-CoA + H+ + Malonyl-CoA -> 3-oxo-tetracosanoyl-CoA + CO2 + CoA in the cytoplasm. very-long-chain 3-oxoacyl-CoA synthase (24:0 forming), encoded by 311806.
- 3-oxo-tetracosanoyl-CoA + H+ + NADPH -> 3-hydroxytetracosanoyl-CoA + NADP+ in the cytoplasm. very-long-chain 3-oxoacyl-CoA reductase (24:0 forming), encoded by 307475.
- 3-hydroxytetracosanoyl-CoA -> H2O + (2E)-tetracosenoyl-CoA in the cytoplasm. very-long-chain (3R)-3-hydroxyacyl-CoA dehydratase (24:0 forming), encoded by 303728.
- H+ + NADPH + (2E)-tetracosenoyl-CoA -> Tetracosanoyl-CoA + NADP+ in the cytoplasm. very-long-chain enoyl-CoA reductase (24:0 forming), encoded by 302140.
- H+ + Malonyl-CoA + Octadecanoyl-CoA -> 3-oxo-eicosanoyl-CoA + CO2 + CoA in the cytoplasm. very-long-chain 3-oxoacyl-CoA synthase (20:0 forming), encoded by 311806.
- 3-oxo-eicosanoyl-CoA + H+ + NADPH -> 3-hydroxyeicosanoyl-CoA + NADP+ in the cytoplasm. very-long-chain 3-oxoacyl-CoA reductase (20:0 forming), encoded by 307475.
- 3-hydroxyeicosanoyl-CoA -> (2E)-eicosenoyl-CoA + H2O in the cytoplasm. very-long-chain (3R)-3-hydroxyacyl-CoA dehydratase (20:0 forming), encoded by 303728.
- (2E)-eicosenoyl-CoA + H+ + NADPH -> Eicosanoyl-CoA + NADP+ in the cytoplasm. very-long-chain enoyl-CoA reductase (20:0 forming), encoded by 302140.
- Eicosanoyl-CoA + H+ + Malonyl-CoA -> 3-oxo-docosanoyl-CoA + CO2 + CoA in the cytoplasm. very-long-chain 3-oxoacyl-CoA synthase (22:0 forming), encoded by 311806.
- 3-oxo-docosanoyl-CoA + H+ + NADPH -> 3-hydroxydocosanoyl-CoA + NADP+ in the cytoplasm. very-long-chain 3-oxoacyl-CoA reductase (22:0 forming), encoded by 307475.
- 3-hydroxydocosanoyl-CoA -> (2E)-docosenoyl-CoA + H2O in the cytoplasm. very-long-chain (3R)-3-hydroxyacyl-CoA dehydratase (22:0 forming), encoded by 303728.
- (2E)-docosenoyl-CoA + H+ + NADPH -> Docosanoyl-CoA + NADP+ in the cytoplasm. very-long-chain enoyl-CoA reductase (22:0 forming), encoded by 302140.
- H2O + Phosphatidylcholine(16:1(9Z)/20:5(5Z,8Z,11Z,14Z,17Z)) -> 1-16:1(9Z)-2-lysophosphatidylcholine + H+ + (5Z,8Z,11Z,14Z,17Z)-eicosapentaenoic acid in the cytoplasm. Phospholipase A2 (16:1(9Z)/20:5(5Z,8Z,11Z,14Z,17Z)) (phosphatidylcholine), encoded by 301837 or 300088 or 311105 or 302917.
- H2O + Phosphatidylcholine(20:5(5Z,8Z,11Z,14Z,17Z)/20:5(5Z,8Z,11Z,14Z,17Z)) -> 1-20:5(5Z,8Z,11Z,14Z,17Z)-2-lysophosphatidylcholine + H+ + (5Z,8Z,11Z,14Z,17Z)-eicosapentaenoic acid in the cytoplasm. Phospholipase A2 (20:5(5Z,8Z,11Z,14Z,17Z)/20:5(5Z,8Z,11Z,14Z,17Z)) (phosphatidylcholine), encoded by 301837 or 300088 or 311105 or 302917.
- H2O + Phosphatidylcholine(16:1(9Z)/16:0) -> Choline + H+ + 1-9-hexadecenoyl-2-hexadecanoyl-sn-glycerol-3-phosphate in the cytoplasm. Phospholipase D (16:1(9Z)/16:0) (phosphatidylcholine), encoded by 301896 or 308342.
- H2O + Phosphatidylcholine(16:1(9Z)/16:1(9Z)) -> Choline + H+ + 1-9-hexadecenoyl-2-9-hexadecenoyl-sn-glycerol-3-phosphate in the cytoplasm. Phospholipase D (16:1(9Z)/16:1(9Z)) (phosphatidylcholine), encoded by 301896 or 308342.
- H2O + Phosphatidylcholine(16:1(9Z)/18:0) -> Choline + H+ + 1-9-hexadecenoyl-2-octadecanoyl-sn-glycerol-3-phosphate in the cytoplasm. Phospholipase D (16:1(9Z)/18:0) (phosphatidylcholine), encoded by 301896 or 308342.
- H2O + Phosphatidylcholine(16:1(9Z)/18:1(9Z)) -> Choline + H+ + 1-9-hexadecenoyl-2-9-octadecenoyl-sn-glycerol-3-phosphate in the cytoplasm. Phospholipase D (16:1(9Z)/18:1(9Z)) (phosphatidylcholine), encoded by 301896 or 308342.
- H2O + Phosphatidylcholine(16:1(9Z)/20:5(5Z,8Z,11Z,14Z,17Z)) -> Choline + H+ + 1-9-hexadecenoyl-2-5,8,11,14,17-eicosapentaenoyl-sn-glycerol-3-phosphate in the cytoplasm. Phospholipase D (16:1(9Z)/20:5(5Z,8Z,11Z,14Z,17Z)) (phosphatidylcholine), encoded by 301896 or 308342.
- H2O + Phosphatidylcholine(16:1(9Z)/22:6(4Z,7Z,10Z,13Z,16Z,19Z)) -> Choline + H+ + 1-9-hexadecenoyl-2-4,7,10,13,16,19-docosahexaenoyl-sn-glycerol-3-phosphate in the cytoplasm. Phospholipase D (16:1(9Z)/22:6(4Z,7Z,10Z,13Z,16Z,19Z)) (phosphatidylcholine), encoded by 301896 or 308342.
- H2O + Phosphatidylcholine(20:5(5Z,8Z,11Z,14Z,17Z)/16:0) -> Choline + H+ + 1-5,8,11,14,17-eicosapentaenoyl-2-hexadecanoyl-sn-glycerol-3-phosphate in the cytoplasm. Phospholipase D (20:5(5Z,8Z,11Z,14Z,17Z)/16:0) (phosphatidylcholine), encoded by 301896 or 308342.
- H2O + 1-5,8,11,14,17-eicosapentaenoyl-2-hexadecanoyl-sn-glycerol-3-phosphate -> 1-(5Z,8Z,11Z,14Z,17Z)-Eicosapentaenoyl-sn-glycerol-3-phosphate + H+ + Hexadecanoate (C16:0) in the cytoplasm. Phospholipase A2 (20:5(5Z,8Z,11Z,14Z,17Z)/16:0) (PA), encoded by 303860 or 301837 or 300088 or 311105.
- H2O + Phosphatidylcholine(20:5(5Z,8Z,11Z,14Z,17Z)/16:1(9Z)) -> Choline + H+ + 1-5,8,11,14,17-eicosapentaenoyl-2-9-hexadecenoyl-sn-glycerol-3-phosphate in the cytoplasm. Phospholipase D (20:5(5Z,8Z,11Z,14Z,17Z)/16:1(9Z)) (phosphatidylcholine), encoded by 301896 or 308342.
- H2O + 1-5,8,11,14,17-eicosapentaenoyl-2-9-hexadecenoyl-sn-glycerol-3-phosphate -> 1-(5Z,8Z,11Z,14Z,17Z)-Eicosapentaenoyl-sn-glycerol-3-phosphate + H+ + (9Z)-hexadecenoate in the cytoplasm. Phospholipase A2 (20:5(5Z,8Z,11Z,14Z,17Z)/16:1(9Z)) (PA), encoded by 303860 or 301837 or 300088 or 311105.
- H2O + Phosphatidylcholine(20:5(5Z,8Z,11Z,14Z,17Z)/18:0) -> Choline + H+ + 1-5,8,11,14,17-eicosapentaenoyl-2-octadecanoyl-sn-glycerol-3-phosphate in the cytoplasm. Phospholipase D (20:5(5Z,8Z,11Z,14Z,17Z)/18:0) (phosphatidylcholine), encoded by 301896 or 308342.
- H2O + 1-5,8,11,14,17-eicosapentaenoyl-2-octadecanoyl-sn-glycerol-3-phosphate -> 1-(5Z,8Z,11Z,14Z,17Z)-Eicosapentaenoyl-sn-glycerol-3-phosphate + H+ + Octadecanoate (C18:0) in the cytoplasm. Phospholipase A2 (20:5(5Z,8Z,11Z,14Z,17Z)/18:0) (PA), encoded by 303860 or 301837 or 300088 or 311105.
- H2O + Phosphatidylcholine(20:5(5Z,8Z,11Z,14Z,17Z)/18:1(9Z)) -> Choline + H+ + 1-5,8,11,14,17-eicosapentaenoyl-2-9-octadecenoyl-sn-glycerol-3-phosphate in the cytoplasm. Phospholipase D (20:5(5Z,8Z,11Z,14Z,17Z)/18:1(9Z)) (phosphatidylcholine), encoded by 301896 or 308342.
- H2O + 1-5,8,11,14,17-eicosapentaenoyl-2-9-octadecenoyl-sn-glycerol-3-phosphate -> 1-(5Z,8Z,11Z,14Z,17Z)-Eicosapentaenoyl-sn-glycerol-3-phosphate + H+ + (9Z)-octadecenoic acid (C18:1) in the cytoplasm. Phospholipase A2 (20:5(5Z,8Z,11Z,14Z,17Z)/18:1(9Z)) (PA), encoded by 303860 or 301837 or 300088 or 311105.
- H2O + Phosphatidylcholine(20:5(5Z,8Z,11Z,14Z,17Z)/20:5(5Z,8Z,11Z,14Z,17Z)) -> Choline + H+ + 1-5,8,11,14,17-eicosapentaenoyl-2-5,8,11,14,17-eicosapentaenoyl-sn-glycerol-3-phosphate in the cytoplasm. Phospholipase D (20:5(5Z,8Z,11Z,14Z,17Z)/20:5(5Z,8Z,11Z,14Z,17Z)) (phosphatidylcholine), encoded by 301896 or 308342.
- H2O + 1-5,8,11,14,17-eicosapentaenoyl-2-5,8,11,14,17-eicosapentaenoyl-sn-glycerol-3-phosphate -> 1-(5Z,8Z,11Z,14Z,17Z)-Eicosapentaenoyl-sn-glycerol-3-phosphate + H+ + (5Z,8Z,11Z,14Z,17Z)-eicosapentaenoic acid in the cytoplasm. Phospholipase A2 (20:5(5Z,8Z,11Z,14Z,17Z)/20:5(5Z,8Z,11Z,14Z,17Z)) (PA), encoded by 303860 or 301837 or 300088 or 311105.
- H2O + Phosphatidylcholine(20:5(5Z,8Z,11Z,14Z,17Z)/22:6(4Z,7Z,10Z,13Z,16Z,19Z)) -> Choline + H+ + 1-5,8,11,14,17-eicosapentaenoyl-2-4,7,10,13,16,19-docosahexaenoyl-sn-glycerol-3-phosphate in the cytoplasm. Phospholipase D (20:5(5Z,8Z,11Z,14Z,17Z)/22:6(4Z,7Z,10Z,13Z,16Z,19Z)) (phosphatidylcholine), encoded by 301896 or 308342.
- H2O + 1-5,8,11,14,17-eicosapentaenoyl-2-4,7,10,13,16,19-docosahexaenoyl-sn-glycerol-3-phosphate -> 1-(5Z,8Z,11Z,14Z,17Z)-Eicosapentaenoyl-sn-glycerol-3-phosphate + (4Z,7Z,10Z,13Z,16Z,19Z)-docosahexaenoate + H+ in the cytoplasm. Phospholipase A2 (20:5(5Z,8Z,11Z,14Z,17Z)/22:6(4Z,7Z,10Z,13Z,16Z,19Z)) (PA), encoded by 303860 or 301837 or 300088 or 311105.
- H2O + Phosphatidylcholine(16:1(9Z)/18:2(9Z,12Z)) -> Choline + H+ + 1-9-hexadecenoyl-2-9,12-octadecadienoyl-sn-glycerol-3-phosphate in the cytoplasm. Phospholipase D (16:1(9Z)/18:2(9Z,12Z)) (phosphatidylcholine), encoded by 301896 or 308342.
- H2O + Phosphatidylcholine(18:2(9Z,12Z)/18:2(9Z,12Z)) -> Choline + H+ + 1-9,12-octadecadienoyl-2-9,12-octadecadienoyl-sn-glycerol-3-phosphate in the cytoplasm. Phospholipase D (18:2(9Z,12Z)/18:2(9Z,12Z) (phosphatidylcholine), encoded by 301896 or 308342.
- H2O + Phosphatidylcholine(20:5(5Z,8Z,11Z,14Z,17Z)/18:2(9Z,12Z)) -> Choline + H+ + 1-5,8,11,14,17-eicosapentaenoyl-2-9,12-octadecadienoyl-sn-glycerol-3-phosphate in the cytoplasm. Phospholipase D (20:5(5Z,8Z,11Z,14Z,17Z)/18:2(9Z,12Z)) (phosphatidylcholine), encoded by 301896 or 308342.
- H2O + 1-5,8,11,14,17-eicosapentaenoyl-2-9,12-octadecadienoyl-sn-glycerol-3-phosphate -> 1-(5Z,8Z,11Z,14Z,17Z)-Eicosapentaenoyl-sn-glycerol-3-phosphate + H+ + (9Z,12Z)-octadecadienoate in the cytoplasm. Phospholipase A2 (20:5(5Z,8Z,11Z,14Z,17Z)/18:2(9Z,12Z)) (PA), encoded by 303860 or 301837 or 300088 or 311105.
- H2O + Phosphatidylcholine(16:1(9Z)/18:3(6Z,9Z,12Z)) -> Choline + H+ + 1-9-hexadecenoyl-2-6,9,12-octadecatrienoyl-sn-glycerol-3-phosphate in the cytoplasm. Phospholipase D (16:1(9Z)/18:3(6Z,9Z,12Z)) (phosphatidylcholine), encoded by 301896 or 308342.
- H2O + Phosphatidylcholine(20:5(5Z,8Z,11Z,14Z,17Z)/18:3(6Z,9Z,12Z)) -> Choline + H+ + 1-5,8,11,14,17-eicosapentaenoyl-2-6,9,12-octadecatrienoyl-sn-glycerol-3-phosphate in the cytoplasm. Phospholipase D (20:5(5Z,8Z,11Z,14Z,17Z)/18:3(6Z,9Z,12Z)) (phosphatidylcholine), encoded by 301896 or 308342.
- H2O + 1-5,8,11,14,17-eicosapentaenoyl-2-6,9,12-octadecatrienoyl-sn-glycerol-3-phosphate -> 1-(5Z,8Z,11Z,14Z,17Z)-Eicosapentaenoyl-sn-glycerol-3-phosphate + H+ + (6Z,9Z,12Z)-octadecatrienoic acid in the cytoplasm. Phospholipase A2 (20:5(5Z,8Z,11Z,14Z,17Z)/18:3(6Z,9Z,12Z)) (PA), encoded by 303860 or 301837 or 300088 or 311105.
- H2O + Phosphatidylcholine(16:1(9Z)/18:3(9Z,12Z,15Z)) -> Choline + H+ + 1-9-hexadecenoyl-2-9,12,15-octadecatrienoyl-sn-glycerol-3-phosphate in the cytoplasm. Phospholipase D (16:1(9Z)/18:3(9Z,12Z,15Z)) (phosphatidylcholine), encoded by 301896 or 308342.
- H2O + Phosphatidylcholine(20:5(5Z,8Z,11Z,14Z,17Z)/18:3(9Z,12Z,15Z)) -> Choline + H+ + 1-5,8,11,14,17-eicosapentaenoyl-2-9,12,15-octadecatrienoyl-sn-glycerol-3-phosphate in the cytoplasm. Phospholipase D (20:5(5Z,8Z,11Z,14Z,17Z)/18:3(9Z,12Z,15Z)) (phosphatidylcholine), encoded by 301896 or 308342.
- H2O + 1-5,8,11,14,17-eicosapentaenoyl-2-9,12,15-octadecatrienoyl-sn-glycerol-3-phosphate -> 1-(5Z,8Z,11Z,14Z,17Z)-Eicosapentaenoyl-sn-glycerol-3-phosphate + H+ + (9Z,12Z,15Z)-octadecatrienoic acid in the cytoplasm. Phospholipase A2 (20:5(5Z,8Z,11Z,14Z,17Z)/18:3(9Z,12Z,15Z)) (PA), encoded by 303860 or 301837 or 300088 or 311105.
- H2O + Phosphatidylcholine(16:1(9Z)/20:4(5Z,8Z,11Z,14Z)) -> Choline + H+ + 1-9-hexadecenoyl-2-5,8,11,14-eicosatetraenoyl-sn-glycerol-3-phosphate in the cytoplasm. Phospholipase D (16:1(9Z)/20:4(5Z,8Z,11Z,14Z)) (phosphatidylcholine), encoded by 301896 or 308342.
- H2O + Phosphatidylcholine(20:5(5Z,8Z,11Z,14Z,17Z)/20:4(5Z,8Z,11Z,14Z)) -> Choline + H+ + 1-5,8,11,14,17-eicosapentaenoyl-2-5,8,11,14-eicosatetraenoyl-sn-glycerol-3-phosphate in the cytoplasm. Phospholipase D (20:5(5Z,8Z,11Z,14Z,17Z)/20:4(5Z,8Z,11Z,14Z)) (phosphatidylcholine), encoded by 301896 or 308342.
- H2O + 1-5,8,11,14,17-eicosapentaenoyl-2-5,8,11,14-eicosatetraenoyl-sn-glycerol-3-phosphate -> 1-(5Z,8Z,11Z,14Z,17Z)-Eicosapentaenoyl-sn-glycerol-3-phosphate + (5Z,8Z,11Z,14Z)-eicosatetraenoic acid + H+ in the cytoplasm. Phospholipase A2 (20:5(5Z,8Z,11Z,14Z,17Z)/20:4(5Z,8Z,11Z,14Z)) (PA), encoded by 303860 or 301837 or 300088 or 311105.
- H2O + Phosphatidylethanolamine(20:5(5Z,8Z,11Z,14Z,17Z)/20:5(5Z,8Z,11Z,14Z,17Z)) -> Ethanolamine + H+ + 1-5,8,11,14,17-eicosapentaenoyl-2-5,8,11,14,17-eicosapentaenoyl-sn-glycerol-3-phosphate in the cytoplasm. Phospholipase D (20:5(5Z,8Z,11Z,14Z,17Z)/20:5(5Z,8Z,11Z,14Z,17Z)) (phosphatidylethanolamine), encoded by 301896 or 308342.
- H2O + Phosphatidylcholine(16:1(9Z)/16:0) -> 1-16:1(9Z)-2-lysophosphatidylcholine + H+ + Hexadecanoate (C16:0) in the cytoplasm. Phospholipase A2 (16:1(9Z)/16:0) (phosphatidylcholine), encoded by 301837 or 300088 or 311105 or 302917.
- H2O + Phosphatidylcholine(16:1(9Z)/16:1(9Z)) -> 1-16:1(9Z)-2-lysophosphatidylcholine + H+ + (9Z)-hexadecenoate in the cytoplasm. Phospholipase A2 (16:1(9Z)/16:1(9Z)) (phosphatidylcholine), encoded by 301837 or 300088 or 311105 or 302917.
- H2O + Phosphatidylcholine(16:1(9Z)/18:0) -> 1-16:1(9Z)-2-lysophosphatidylcholine + H+ + Octadecanoate (C18:0) in the cytoplasm. Phospholipase A2 (16:1(9Z)/18:0) (phosphatidylcholine), encoded by 301837 or 300088 or 311105 or 302917.
- H2O + Phosphatidylcholine(16:1(9Z)/18:1(9Z)) -> 1-16:1(9Z)-2-lysophosphatidylcholine + H+ + (9Z)-octadecenoic acid (C18:1) in the cytoplasm. Phospholipase A2 (16:1(9Z)/18:1(9Z)) (phosphatidylcholine), encoded by 301837 or 300088 or 311105 or 302917.
- H2O + Phosphatidylcholine(16:1(9Z)/22:6(4Z,7Z,10Z,13Z,16Z,19Z)) -> 1-16:1(9Z)-2-lysophosphatidylcholine + (4Z,7Z,10Z,13Z,16Z,19Z)-docosahexaenoate + H+ in the cytoplasm. Phospholipase A2 (16:1(9Z)/22:6(4Z,7Z,10Z,13Z,16Z,19Z)) (phosphatidylcholine), encoded by 301837 or 300088 or 311105 or 302917.
- H2O + Phosphatidylcholine(20:5(5Z,8Z,11Z,14Z,17Z)/16:0) -> 1-20:5(5Z,8Z,11Z,14Z,17Z)-2-lysophosphatidylcholine + H+ + Hexadecanoate (C16:0) in the cytoplasm. Phospholipase A2 (20:5(5Z,8Z,11Z,14Z,17Z)/16:0) (phosphatidylcholine), encoded by 301837 or 300088 or 311105 or 302917.
- H2O + Phosphatidylcholine(20:5(5Z,8Z,11Z,14Z,17Z)/16:1(9Z)) -> 1-20:5(5Z,8Z,11Z,14Z,17Z)-2-lysophosphatidylcholine + H+ + (9Z)-hexadecenoate in the cytoplasm. Phospholipase A2 (20:5(5Z,8Z,11Z,14Z,17Z)/16:1(9Z)) (phosphatidylcholine), encoded by 301837 or 300088 or 311105 or 302917.
- H2O + Phosphatidylcholine(20:5(5Z,8Z,11Z,14Z,17Z)/18:0) -> 1-20:5(5Z,8Z,11Z,14Z,17Z)-2-lysophosphatidylcholine + H+ + Octadecanoate (C18:0) in the cytoplasm. Phospholipase A2 (20:5(5Z,8Z,11Z,14Z,17Z)/18:0) (phosphatidylcholine), encoded by 301837 or 300088 or 311105 or 302917.
- H2O + Phosphatidylcholine(20:5(5Z,8Z,11Z,14Z,17Z)/18:1(9Z)) -> 1-20:5(5Z,8Z,11Z,14Z,17Z)-2-lysophosphatidylcholine + H+ + (9Z)-octadecenoic acid (C18:1) in the cytoplasm. Phospholipase A2 (20:5(5Z,8Z,11Z,14Z,17Z)/18:1(9Z)) (phosphatidylcholine), encoded by 301837 or 300088 or 311105 or 302917.
- H2O + Phosphatidylcholine(20:5(5Z,8Z,11Z,14Z,17Z)/22:6(4Z,7Z,10Z,13Z,16Z,19Z)) -> 1-20:5(5Z,8Z,11Z,14Z,17Z)-2-lysophosphatidylcholine + (4Z,7Z,10Z,13Z,16Z,19Z)-docosahexaenoate + H+ in the cytoplasm. Phospholipase A2 (20:5(5Z,8Z,11Z,14Z,17Z)/22:6(4Z,7Z,10Z,13Z,16Z,19Z)) (phosphatidylcholine), encoded by 301837 or 300088 or 311105 or 302917.
- H2O + Phosphatidylcholine(16:1(9Z)/18:2(9Z,12Z)) -> 1-16:1(9Z)-2-lysophosphatidylcholine + H+ + (9Z,12Z)-octadecadienoate in the cytoplasm. Phospholipase A2 (16:1(9Z)/18:2(9Z,12Z)) (phosphatidylcholine), encoded by 301837 or 300088 or 311105 or 302917.
- H2O + Phosphatidylcholine(18:2(9Z,12Z)/18:2(9Z,12Z)) -> 1-18:2(9Z,12Z)-2-lysophosphatidylcholine + H+ + (9Z,12Z)-octadecadienoate in the cytoplasm. Phospholipase A2 (18:2(9Z,12Z)/18:2(9Z,12Z) (phosphatidylcholine), encoded by 301837 or 300088 or 311105 or 302917.
- H2O + Phosphatidylcholine(20:5(5Z,8Z,11Z,14Z,17Z)/18:2(9Z,12Z)) -> 1-20:5(5Z,8Z,11Z,14Z,17Z)-2-lysophosphatidylcholine + H+ + (9Z,12Z)-octadecadienoate in the cytoplasm. Phospholipase A2 (20:5(5Z,8Z,11Z,14Z,17Z)/18:2(9Z,12Z)) (phosphatidylcholine), encoded by 301837 or 300088 or 311105 or 302917.
- H2O + Phosphatidylcholine(16:1(9Z)/18:3(9Z,12Z,15Z)) -> 1-16:1(9Z)-2-lysophosphatidylcholine + H+ + (9Z,12Z,15Z)-octadecatrienoic acid in the cytoplasm. Phospholipase A2 (16:1(9Z)/18:3(9Z,12Z,15Z)) (phosphatidylcholine), encoded by 301837 or 300088 or 311105 or 302917.
- H2O + Phosphatidylcholine(20:5(5Z,8Z,11Z,14Z,17Z)/18:3(9Z,12Z,15Z)) -> 1-20:5(5Z,8Z,11Z,14Z,17Z)-2-lysophosphatidylcholine + H+ + (9Z,12Z,15Z)-octadecatrienoic acid in the cytoplasm. Phospholipase A2 (20:5(5Z,8Z,11Z,14Z,17Z)/18:3(9Z,12Z,15Z)) (phosphatidylcholine), encoded by 301837 or 300088 or 311105 or 302917.
- H2O + Phosphatidylcholine(16:1(9Z)/20:4(5Z,8Z,11Z,14Z)) -> 1-16:1(9Z)-2-lysophosphatidylcholine + (5Z,8Z,11Z,14Z)-eicosatetraenoic acid + H+ in the cytoplasm. Phospholipase A2 (16:1(9Z)/20:4(5Z,8Z,11Z,14Z)) (phosphatidylcholine), encoded by 301837 or 300088 or 311105 or 302917.
- H2O + Phosphatidylcholine(20:5(5Z,8Z,11Z,14Z,17Z)/20:4(5Z,8Z,11Z,14Z)) -> 1-20:5(5Z,8Z,11Z,14Z,17Z)-2-lysophosphatidylcholine + (5Z,8Z,11Z,14Z)-eicosatetraenoic acid + H+ in the cytoplasm. Phospholipase A2 (20:5(5Z,8Z,11Z,14Z,17Z)/20:4(5Z,8Z,11Z,14Z)) (phosphatidylcholine), encoded by 301837 or 300088 or 311105 or 302917.
- H2O + Phosphatidylethanolamine(20:5(5Z,8Z,11Z,14Z,17Z)/20:5(5Z,8Z,11Z,14Z,17Z)) -> 1-20:5(5Z,8Z,11Z,14Z,17Z)-2-lysophosphatidylethanolamine + H+ + (5Z,8Z,11Z,14Z,17Z)-eicosapentaenoic acid in the cytoplasm. Phospholipase A2 (20:5(5Z,8Z,11Z,14Z,17Z)/20:5(5Z,8Z,11Z,14Z,17Z)) (phosphatidylethanolamine), encoded by 301837 or 300088 or 311105 or 302917.
- H2O + 1-5,8,11,14,17-eicosapentaenoyl-2-tetradecanoyl-sn-glycerol-3-phosphate -> 1-(5Z,8Z,11Z,14Z,17Z)-Eicosapentaenoyl-sn-glycerol-3-phosphate + H+ + Tetradecanoate (C14:0) in the cytoplasm. Phospholipase A2 (20:5(5Z,8Z,11Z,14Z,17Z)/14:0) (PA), encoded by 303860 or 301837 or 300088 or 311105.
- ATP + CoA + (6Z,9Z,12Z,15Z)- hexadecatetraenoate (C16:4) -> AMP + (6Z,9Z,12Z,15Z)-hexadecatetraenoyl-CoA (C16:4) + Diphosphate in the cytoplasm. long-chain acyl-CoA synthetase (16:4(6Z,9Z,12Z,15Z)), encoded by 310036.
- Acetyl-[acyl-carrier protein] + H+ + Malonyl-[acyl-carrier protein] -> Acyl-carrier protein + Acetoacetyl-[acyl-carrier protein] + CO2 in the mitochondrion. 3-oxoacyl-[acyl-carrier-protein] synthase (C4:0 forming)(mitochondrial), encoded by 301561.
- Holo-[carboxylase] + H2O -> Apo-[carboxylase] (no lys residue) + Biocytin in the chloroplast. Proteolysis of btnccp, chloroplast, no gene assigned.
- Apo-[carboxylase] (no lys residue) + L-Lysine -> apo-carboxylase + H2O + H+ in the chloroplast. accp formation, chloroplast, no gene assigned.
- Biocytin + H2O -> Biotin + L-Lysine in the chloroplast. Biotinidase, chloroplast (EC 3.5.1.12), no gene assigned.
- Apo-[carboxylase] + ATP + Biotin -> AMP + Holo-[carboxylase] + Diphosphate in the cytoplasm. Biotin-acetyl-CoA carboxy ligase (EC 6.2.1.11, 6.3.4.10, 6.3.4.11), encoded by 309581.
- Holo-[carboxylase] + H2O -> Apo-[carboxylase] (no lys residue) + Biocytin in the cytoplasm. Proteolysis of btnccp, no gene assigned.
- Apo-[carboxylase] (no lys residue) + L-Lysine -> Apo-[carboxylase] + H2O + H+ in the cytoplasm. accp formation, no gene assigned.